# Metabolic pathways - Chryseobacterium carnipullorum (part 3 of 6)
KEGG pathway ccau01100
Organism: Chryseobacterium carnipullorum (Prokaryotes > Bacteria > Bacteroidota > Chryseobacterium)
Derived from the reference map by orthology, which does not show that the pathway is active here.

KDO2-lipid A biosynthesis, Raetz pathway, LpxL-LpxM type (module M00060, partly present)
(1) UDP-N-acetyl-alpha-D-glucosamine <=> UDP-3-O-(3-hydroxytetradecanoyl)-N-acetylglucosamine. (3R)-3-Hydroxytetradecanoyl-[acyl-carrier protein] + UDP-N-acetyl-alpha-D-glucosamine <=> Acyl-carrier protein + UDP-3-O-(3-hydroxytetradecanoyl)-N-acetylglucosamine (R04567, EC 2.3.1.129). Catalysed by UDP-N-acetylglucosamine acyltransferase: EG346_11990.
(2) UDP-3-O-(3-hydroxytetradecanoyl)-N-acetylglucosamine <=> UDP-3-O-(3-hydroxytetradecanoyl)-D-glucosamine. UDP-3-O-(3-hydroxytetradecanoyl)-N-acetylglucosamine + H2O <=> UDP-3-O-(3-hydroxytetradecanoyl)-D-glucosamine + Acetate (R04587, EC 3.5.1.108). Catalysed by UDP-3-O-[3-hydroxymyristoyl] N-acetylglucosamine deacetylase / 3-hydroxyacyl-[acyl-carrier-protein] dehydratase: EG346_11985.
(3) UDP-3-O-(3-hydroxytetradecanoyl)-D-glucosamine <=> UDP-2,3-bis(3-hydroxytetradecanoyl)glucosamine. UDP-3-O-(3-hydroxytetradecanoyl)-D-glucosamine + (3R)-3-Hydroxytetradecanoyl-[acyl-carrier protein] <=> UDP-2,3-bis(3-hydroxytetradecanoyl)glucosamine + Acyl-carrier protein (R04550, EC 2.3.1.191). Catalysed by UDP-3-O-[3-hydroxymyristoyl] glucosamine N-acyltransferase: lpxD (EG346_11980), EG346_12000, lpxD (EG346_17165).
(4) UDP-2,3-bis(3-hydroxytetradecanoyl)glucosamine <=> Lipid X. UDP-2,3-bis(3-hydroxytetradecanoyl)glucosamine + H2O <=> UMP + Lipid X (R04549, EC 3.6.1.54). Catalysed by UDP-2,3-diacylglucosamine hydrolase: EG346_11165.
(5) UDP-2,3-bis(3-hydroxytetradecanoyl)glucosamine + Lipid X <=> Lipid A disaccharide. UDP-2,3-bis(3-hydroxytetradecanoyl)glucosamine + Lipid X <=> UDP + Lipid A disaccharide (R04606, EC 2.4.1.182). Catalysed by lipid-A-disaccharide synthase: EG346_09235.
(6) Lipid A disaccharide <=> 2,3,2'3'-Tetrakis(3-hydroxytetradecanoyl)-D-glucosaminyl-1,6-beta-D-glucosamine 1,4'-bisphosphate. ATP + Lipid A disaccharide <=> ADP + 2,3,2'3'-Tetrakis(3-hydroxytetradecanoyl)-D-glucosaminyl-1,6-beta-D-glucosamine 1,4'-bisphosphate (R04657, EC 2.7.1.130). Catalysed by tetraacyldisaccharide 4'-kinase: lpxK (EG346_09750).
(7) 2,3,2'3'-Tetrakis(3-hydroxytetradecanoyl)-D-glucosaminyl-1,6-beta-D-glucosamine 1,4'-bisphosphate <=> 3-Deoxy-D-manno-octulosonyl-lipid IV(A). 2,3,2'3'-Tetrakis(3-hydroxytetradecanoyl)-D-glucosaminyl-1,6-beta-D-glucosamine 1,4'-bisphosphate + CMP-3-deoxy-D-manno-octulosonate <=> 3-Deoxy-D-manno-octulosonyl-lipid IV(A) + CMP (R04658, EC 2.4.99.12). Catalysed by 3-deoxy-D-manno-octulosonic-acid transferase: EG346_09035.
(8) 3-Deoxy-D-manno-octulosonyl-lipid IV(A) <=> KDO2-lipid IVA. 3-Deoxy-D-manno-octulosonyl-lipid IV(A) + CMP-3-deoxy-D-manno-octulosonate <=> KDO2-lipid IVA + CMP (R05074, EC 2.4.99.13). Catalysed by 3-deoxy-D-manno-octulosonic-acid transferase: EG346_09035.
(9) KDO2-lipid IVA <=> Lauroyl-KDO2-lipid IV(A). Dodecanoyl-[acyl-carrier protein] + KDO2-lipid IVA <=> Lauroyl-KDO2-lipid IV(A) + Acyl-carrier protein (R05146, EC 2.3.1.241). Catalysed by Kdo2-lipid IVA lauroyltransferase/acyltransferase: EG346_18115.
(10) Lauroyl-KDO2-lipid IV(A) <=> KDO2-lipid A. Reaction R05075. No gene is listed for this step.

Lysine biosynthesis, succinyl-DAP pathway, aspartate => lysine (module M00016, partly present)
(1) L-Aspartate <=> 4-Phospho-L-aspartate. Reaction R00480 (EG346_13265, EG346_03520, EG346_10680), as in step 1 of module M00018.
(2) 4-Phospho-L-aspartate <=> L-Aspartate 4-semialdehyde. Reaction R02291 (EG346_04775), as in step 2 of module M00018.
(3) L-Aspartate 4-semialdehyde <=> (2S,4S)-4-Hydroxy-2,3,4,5-tetrahydrodipicolinate. L-Aspartate 4-semialdehyde + Pyruvate <=> (2S,4S)-4-Hydroxy-2,3,4,5-tetrahydrodipicolinate + H2O (R10147, EC 4.3.3.7). Catalysed by 4-hydroxy-tetrahydrodipicolinate synthase: EG346_01480, EG346_19350.
(4) (2S,4S)-4-Hydroxy-2,3,4,5-tetrahydrodipicolinate <=> 2,3,4,5-Tetrahydrodipicolinate. 2,3,4,5-Tetrahydrodipicolinate + NAD+ + H2O <=> (2S,4S)-4-Hydroxy-2,3,4,5-tetrahydrodipicolinate + NADH + H+ (R04198, EC 1.17.1.8). Catalysed by 4-hydroxy-tetrahydrodipicolinate reductase: dapB (EG346_00140). Alternatively: 2,3,4,5-Tetrahydrodipicolinate + NADP+ + H2O <=> (2S,4S)-4-Hydroxy-2,3,4,5-tetrahydrodipicolinate + NADPH + H+ (R04199, EC 1.17.1.8). Catalysed by 4-hydroxy-tetrahydrodipicolinate reductase: dapB.
(5) 2,3,4,5-Tetrahydrodipicolinate <=> N-Succinyl-2-L-amino-6-oxoheptanedioate. Succinyl-CoA + 2,3,4,5-Tetrahydrodipicolinate + H2O <=> CoA + N-Succinyl-2-L-amino-6-oxoheptanedioate (R04365, EC 2.3.1.117). Catalysed by 2,3,4,5-tetrahydropyridine-2,6-dicarboxylate N-succinyltransferase: EG346_19670.
(6) N-Succinyl-2-L-amino-6-oxoheptanedioate <=> N-Succinyl-LL-2,6-diaminoheptanedioate. N-Succinyl-LL-2,6-diaminoheptanedioate + 2-Oxoglutarate <=> N-Succinyl-2-L-amino-6-oxoheptanedioate + L-Glutamate (R04475, EC 2.6.1.17). Catalysed by acetylornithine/N-succinyldiaminopimelate aminotransferase: EG346_11340, EG346_22185.
(7) N-Succinyl-LL-2,6-diaminoheptanedioate <=> LL-2,6-Diaminoheptanedioate. Reaction R02734. No gene is listed for this step.
(8) LL-2,6-Diaminoheptanedioate <=> meso-2,6-Diaminoheptanedioate (R02735, EC 5.1.1.7). Catalysed by diaminopimelate epimerase: EG346_22345.
(9) meso-2,6-Diaminoheptanedioate <=> L-Lysine. meso-2,6-Diaminoheptanedioate <=> L-Lysine + CO2 (R00451, EC 4.1.1.20). Catalysed by diaminopimelate decarboxylase: lysA (EG346_07435).

Heme biosynthesis, plants and bacteria, glutamate => heme (module M00121, partly present)
(1) L-Glutamate <=> L-Glutamyl-tRNA(Glu). tRNA(Glu) + L-Glutamate + ATP <=> L-Glutamyl-tRNA(Glu) + Diphosphate + AMP (R05578, EC 6.1.1.24). Catalysed by nondiscriminating glutamyl-tRNA synthetase: EG346_08815.
(2) L-Glutamyl-tRNA(Glu) <=> (S)-4-Amino-5-oxopentanoate. Reaction R04109 (hemA), as in step 1 of module M00846.
(3) (S)-4-Amino-5-oxopentanoate <=> 5-Aminolevulinate. Reaction R02272 (hemL), as in step 2 of module M00846.
(4) 5-Aminolevulinate <=> Porphobilinogen. Reaction R00036 (hemB), as in step 3 of module M00846.
(5) Porphobilinogen <=> Hydroxymethylbilane. Reaction R00084 (EG346_05360), as in step 4 of module M00846.
(6) Hydroxymethylbilane <=> Uroporphyrinogen III. Reaction R03165 (EG346_04955, EG346_05375), as in step 5 of module M00846.
(7) Uroporphyrinogen III <=> Coproporphyrinogen III. Uroporphyrinogen III <=> Coproporphyrinogen III + 4 CO2 (R03197, EC 4.1.1.37). Catalysed by uroporphyrinogen decarboxylase: hemE (EG346_05380).
(8) Coproporphyrinogen III <=> Protoporphyrinogen IX. Coproporphyrinogen III + 2 S-Adenosyl-L-methionine <=> Protoporphyrinogen IX + 2 CO2 + 2 L-Methionine + 2 5'-Deoxyadenosine (R06895, EC 1.3.98.3). Catalysed by oxygen-independent coproporphyrinogen III oxidase: hemN (EG346_22320).
(9) Protoporphyrinogen IX <=> Protoporphyrin. Reaction R03222 or R09489 or R12605. No gene is listed for this step.
(10) Protoporphyrin <=> Heme. Protoporphyrin + Fe2+ <=> Heme + 2 H+ (R00310, EC 4.98.1.1). Catalysed by protoporphyrin/coproporphyrin ferrochelatase: EG346_10785, EG346_17390.

Riboflavin biosynthesis, plants and bacteria, GTP => riboflavin/FMN/FAD (module M00125, partly present)
(1) GTP <=> 2,5-Diamino-6-(5-phospho-D-ribosylamino)pyrimidin-4(3H)-one. GTP + 4 H2O <=> Formate + 2,5-Diamino-6-(5-phospho-D-ribosylamino)pyrimidin-4(3H)-one + 2 Orthophosphate (R00425, EC 3.5.4.25). Catalysed by GTP cyclohydrolase II: ribA (EG346_03385), ribA (EG346_17310); 3,4-dihydroxy 2-butanone 4-phosphate synthase / GTP cyclohydrolase II: ribB (EG346_10825).
(2) 2,5-Diamino-6-(5-phospho-D-ribosylamino)pyrimidin-4(3H)-one <=> 5-Amino-6-(5'-phosphoribosylamino)uracil. 2,5-Diamino-6-(5-phospho-D-ribosylamino)pyrimidin-4(3H)-one + H2O <=> 5-Amino-6-(5'-phosphoribosylamino)uracil + Ammonia (R03459, EC 3.5.4.26). Catalysed by diaminohydroxyphosphoribosylaminopyrimidine deaminase / 5-amino-6-(5-phosphoribosylamino)uracil reductase: ribD (EG346_02395).
(3) 5-Amino-6-(5'-phosphoribosylamino)uracil <=> 5-Amino-6-(5'-phospho-D-ribitylamino)uracil. 5-Amino-6-(5'-phospho-D-ribitylamino)uracil + NADP+ <=> 5-Amino-6-(5'-phosphoribosylamino)uracil + NADPH + H+ (R03458, EC 1.1.1.193). Catalysed by diaminohydroxyphosphoribosylaminopyrimidine deaminase / 5-amino-6-(5-phosphoribosylamino)uracil reductase: ribD.
(4) 5-Amino-6-(5'-phospho-D-ribitylamino)uracil <=> 5-Amino-6-(1-D-ribitylamino)uracil. Reaction R07280. No gene is listed for this step.
(5) New starting compound: D-Ribulose 5-phosphate <=> L-3,4-Dihydroxybutan-2-one 4-phosphate. D-Ribulose 5-phosphate <=> L-3,4-Dihydroxybutan-2-one 4-phosphate + Formate (R07281, EC 4.1.99.12). Catalysed by 3,4-dihydroxy 2-butanone 4-phosphate synthase: ribB (EG346_09820); 3,4-dihydroxy 2-butanone 4-phosphate synthase / GTP cyclohydrolase II: ribB.
(6) 5-Amino-6-(1-D-ribitylamino)uracil + L-3,4-Dihydroxybutan-2-one 4-phosphate <=> 6,7-Dimethyl-8-(D-ribityl)lumazine. 5-Amino-6-(1-D-ribitylamino)uracil + L-3,4-Dihydroxybutan-2-one 4-phosphate <=> 6,7-Dimethyl-8-(D-ribityl)lumazine + 2 H2O + Orthophosphate (R04457, EC 2.5.1.78). Catalysed by 6,7-dimethyl-8-ribityllumazine synthase: EG346_05500.
(7) 6,7-Dimethyl-8-(D-ribityl)lumazine <=> Riboflavin. 2 6,7-Dimethyl-8-(D-ribityl)lumazine <=> Riboflavin + 5-Amino-6-(1-D-ribitylamino)uracil (R00066, EC 2.5.1.9). Catalysed by riboflavin synthase: EG346_08900.
(8) Riboflavin <=> FMN. ATP + Riboflavin <=> ADP + FMN (R00549, EC 2.7.1.26). Catalysed by riboflavin kinase / FMN adenylyltransferase: EG346_18605.
(9) FMN <=> FAD. ATP + FMN <=> Diphosphate + FAD (R00161, EC 2.7.7.2). Catalysed by riboflavin kinase / FMN adenylyltransferase: EG346_18605.

Menaquinone biosynthesis, chorismate (+ polyprenyl-PP) => menaquinol (module M00116, partly present)
(1) Chorismate <=> Isochorismate (R01717, EC 5.4.4.2). Catalysed by isochorismate synthase: EG346_13415.
(2) Isochorismate <=> 2-Succinyl-5-enolpyruvyl-6-hydroxy-3-cyclohexene-1-carboxylate. Isochorismate + 2-Oxoglutarate <=> 2-Succinyl-5-enolpyruvyl-6-hydroxy-3-cyclohexene-1-carboxylate + CO2 (R08165, EC 2.2.1.9). Catalysed by 2-succinyl-5-enolpyruvyl-6-hydroxy-3-cyclohexene-1-carboxylate synthase: menD (EG346_07090).
(3) 2-Succinyl-5-enolpyruvyl-6-hydroxy-3-cyclohexene-1-carboxylate <=> (1R,6R)-6-Hydroxy-2-succinylcyclohexa-2,4-diene-1-carboxylate. Reaction R08166. No gene is listed for this step.
(4) (1R,6R)-6-Hydroxy-2-succinylcyclohexa-2,4-diene-1-carboxylate <=> 2-Succinylbenzoate. 2-Succinylbenzoate + H2O <=> (1R,6R)-6-Hydroxy-2-succinylcyclohexa-2,4-diene-1-carboxylate (R04031, EC 4.2.1.113). Catalysed by o-succinylbenzoate synthase: menC (EG346_13275).
(5) 2-Succinylbenzoate <=> 2-Succinylbenzoyl-CoA. ATP + 2-Succinylbenzoate + CoA <=> AMP + Diphosphate + 2-Succinylbenzoyl-CoA (R04030, EC 6.2.1.26). Catalysed by o-succinylbenzoate---CoA ligase: EG346_10360.
(6) 2-Succinylbenzoyl-CoA <=> 1,4-Dihydroxy-2-naphthoyl-CoA. 2-Succinylbenzoyl-CoA <=> 1,4-Dihydroxy-2-naphthoyl-CoA + H2O (R07263, EC 4.1.3.36). Catalysed by naphthoate synthase: EG346_18500.
(7) 1,4-Dihydroxy-2-naphthoyl-CoA <=> 1,4-Dihydroxy-2-naphthoate. 1,4-Dihydroxy-2-naphthoyl-CoA + H2O <=> 1,4-Dihydroxy-2-naphthoate + CoA (R07262, EC 3.1.2.28). Catalysed by 1,4-dihydroxy-2-naphthoyl-CoA hydrolase: EG346_13435.
(8) 1,4-Dihydroxy-2-naphthoate + all-trans-Polyprenyl diphosphate <=> Demethylmenaquinol. all-trans-Polyprenyl diphosphate + 1,4-Dihydroxy-2-naphthoate <=> Demethylmenaquinol + Diphosphate + CO2 (R10757, EC 2.5.1.74). Catalysed by 1,4-dihydroxy-2-naphthoate polyprenyltransferase: menA (EG346_18505).
(9) Demethylmenaquinol <=> Menaquinol. Demethylmenaquinol + S-Adenosyl-L-methionine <=> Menaquinol + S-Adenosyl-L-homocysteine (R09736, EC 2.1.1.163). Catalysed by demethylmenaquinone methyltransferase / 2-methoxy-6-polyprenyl-1,4-benzoquinol methylase: ubiE (EG346_22795).

Methionine biosynthesis, aspartate => homoserine => methionine (module M00017, partly present)
(1) L-Aspartate <=> 4-Phospho-L-aspartate. Reaction R00480 (EG346_13265, EG346_03520, EG346_10680), as in step 1 of module M00018.
(2) 4-Phospho-L-aspartate <=> L-Aspartate 4-semialdehyde. Reaction R02291 (EG346_04775), as in step 2 of module M00018.
(3) L-Aspartate 4-semialdehyde <=> L-Homoserine. Reaction R01773 (EG346_03520, EG346_10680), as in step 3 of module M00018. Alternatively: Reaction R01775 (EG346_03520, EG346_10680), as in step 3 of module M00018.
(4) L-Homoserine <=> O-Succinyl-L-homoserine. Succinyl-CoA + L-Homoserine <=> CoA + O-Succinyl-L-homoserine (R01777, EC 2.3.1.46). Catalysed by homoserine O-acetyltransferase/O-succinyltransferase: EG346_03525.
(5) O-Succinyl-L-homoserine <=> L-Cystathionine. Reaction R03260. No gene is listed for this step.
(6) From the product of step 3: L-Homoserine <=> O-Phospho-L-homoserine. Reaction R01771 (EG346_10675), as in step 4 of module M00018.
(7) O-Phospho-L-homoserine <=> L-Cystathionine. Reaction R13363. No gene is listed for this step.
(8) L-Cystathionine <=> L-Homocysteine. Reaction R01286. No gene is listed for this step.
(9) L-Homocysteine <=> L-Methionine. 5-Methyltetrahydrofolate + L-Homocysteine <=> Tetrahydrofolate + L-Methionine (R00946, EC 2.1.1.13). Catalysed by 5-methyltetrahydrofolate--homocysteine methyltransferase: metH (EG346_03500), EG346_03505. Alternatively: 5-Methyltetrahydropteroyltri-L-glutamate + L-Homocysteine <=> Tetrahydropteroyltri-L-glutamate + L-Methionine (R04405, EC 2.1.1.14). Catalysed by 5-methyltetrahydropteroyltriglutamate--homocysteine methyltransferase: EG346_17895.

Pimeloyl-ACP biosynthesis, BioC-BioH pathway, malonyl-ACP => pimeloyl-ACP (module M00572, partly present)
(1) Malonyl-[acyl-carrier protein] <=> Malonyl-[acp] methyl ester. Reaction R09543. No gene is listed for this step.
(2) Malonyl-[acp] methyl ester <=> 3-Ketoglutaryl-[acp] methyl ester. Malonyl-[acp] methyl ester + Malonyl-[acyl-carrier protein] <=> 3-Ketoglutaryl-[acp] methyl ester + CO2 + Acyl-carrier protein (R10115, EC 2.3.1.179, 2.3.1.41). Catalysed by 3-oxoacyl-[acyl-carrier-protein] synthase I: EG346_08175; 3-oxoacyl-[acyl-carrier-protein] synthase II: fabF, EG346_05650, EG346_05660, EG346_08255.
(3) 3-Ketoglutaryl-[acp] methyl ester <=> 3-Hydroxyglutaryl-[acp] methyl ester. 3-Ketoglutaryl-[acp] methyl ester + NADPH + H+ <=> 3-Hydroxyglutaryl-[acp] methyl ester + NADP+ (R10116, EC 1.1.1.100). Catalysed by 3-oxoacyl-[acyl-carrier protein] reductase: EG346_05655, fabG, EG346_17285, EG346_21695.
(4) 3-Hydroxyglutaryl-[acp] methyl ester <=> Enoylglutaryl-[acp] methyl ester. 3-Hydroxyglutaryl-[acp] methyl ester <=> Enoylglutaryl-[acp] methyl ester + H2O (R10117, EC 4.2.1.59). Catalysed by 3-hydroxyacyl-[acyl-carrier-protein] dehydratase: EG346_05665, EG346_08225, EG346_08310.
(5) Enoylglutaryl-[acp] methyl ester <=> Glutaryl-[acp] methyl ester. Enoylglutaryl-[acp] methyl ester + NADPH + H+ <=> Glutaryl-[acp] methyl ester + NADP+ (R10118, EC 1.3.1.10). Catalysed by enoyl-[acyl-carrier protein] reductase I: EG346_20745.
(6) Glutaryl-[acp] methyl ester <=> 3-Ketopimeloyl-[acp] methyl ester. Glutaryl-[acp] methyl ester + Malonyl-[acyl-carrier protein] <=> 3-Ketopimeloyl-[acp] methyl ester + CO2 + Acyl-carrier protein (R10119, EC 2.3.1.179, 2.3.1.41). Catalysed by 3-oxoacyl-[acyl-carrier-protein] synthase I: EG346_08175; 3-oxoacyl-[acyl-carrier-protein] synthase II: fabF, EG346_05650, EG346_05660, EG346_08255.
(7) 3-Ketopimeloyl-[acp] methyl ester <=> 3-Hydroxypimeloyl-[acp] methyl ester. 3-Ketopimeloyl-[acp] methyl ester + NADPH + H+ <=> 3-Hydroxypimeloyl-[acp] methyl ester + NADP+ (R10120, EC 1.1.1.100). Catalysed by 3-oxoacyl-[acyl-carrier protein] reductase: EG346_05655, fabG, EG346_17285, EG346_21695.
(8) 3-Hydroxypimeloyl-[acp] methyl ester <=> Enoylpimeloyl-[acp] methyl ester. 3-Hydroxypimeloyl-[acp] methyl ester <=> Enoylpimeloyl-[acp] methyl ester + H2O (R10121, EC 4.2.1.59). Catalysed by 3-hydroxyacyl-[acyl-carrier-protein] dehydratase: EG346_05665, EG346_08225, EG346_08310.
(9) Enoylpimeloyl-[acp] methyl ester <=> Pimeloyl-[acyl-carrier protein] methyl ester. Enoylpimeloyl-[acp] methyl ester + NADPH + H+ <=> Pimeloyl-[acyl-carrier protein] methyl ester + NADP+ (R10122, EC 1.3.1.10). Catalysed by enoyl-[acyl-carrier protein] reductase I: EG346_20745.
(10) Pimeloyl-[acyl-carrier protein] methyl ester <=> Pimeloyl-[acyl-carrier protein]. Reaction R09725. No gene is listed for this step.

Phenylacetate degradation, phenylaxetate => acetyl-CoA/succinyl-CoA (module M00878, partly present)
(1) Phenylacetic acid <=> Phenylacetyl-CoA. ATP + Phenylacetic acid + CoA <=> AMP + Diphosphate + Phenylacetyl-CoA (R02539, EC 6.2.1.30). Catalysed by phenylacetate-CoA ligase: EG346_03240, EG346_08155.
(2) Phenylacetyl-CoA <=> 2-(1,2-Epoxy-1,2-dihydrophenyl)acetyl-CoA. Phenylacetyl-CoA + Oxygen + NADPH + H+ <=> 2-(1,2-Epoxy-1,2-dihydrophenyl)acetyl-CoA + H2O + NADP+ (R09838, EC 1.14.13.149). Catalysed by ring-1,2-phenylacetyl-CoA epoxidase subunit PaaA: EG346_03230; ring-1,2-phenylacetyl-CoA epoxidase subunit PaaC: paaI (EG346_03220); ring-1,2-phenylacetyl-CoA epoxidase subunit PaaD: paaJ (EG346_03215).
(3) 2-(1,2-Epoxy-1,2-dihydrophenyl)acetyl-CoA <=> 2-Oxepin-2(3H)-ylideneacetyl-CoA (R09837, EC 5.3.3.18). Catalysed by 2-(1,2-epoxy-1,2-dihydrophenyl)acetyl-CoA isomerase: EG346_03210.
(4) 2-Oxepin-2(3H)-ylideneacetyl-CoA <=> 3-Oxo-5,6-dehydrosuberyl-CoA semialdehyde. 2-Oxepin-2(3H)-ylideneacetyl-CoA + H2O <=> 3-Oxo-5,6-dehydrosuberyl-CoA semialdehyde (R09836, EC 3.3.2.12). Catalysed by oxepin-CoA hydrolase / 3-oxo-5,6-dehydrosuberyl-CoA semialdehyde dehydrogenase: paaZ (EG346_03175).
(5) 3-Oxo-5,6-dehydrosuberyl-CoA semialdehyde <=> 3-Oxo-5,6-dehydrosuberyl-CoA. 3-Oxo-5,6-dehydrosuberyl-CoA semialdehyde + NADP+ + H2O <=> 3-Oxo-5,6-dehydrosuberyl-CoA + NADPH + H+ (R09820, EC 1.2.1.91). Catalysed by oxepin-CoA hydrolase / 3-oxo-5,6-dehydrosuberyl-CoA semialdehyde dehydrogenase: paaZ.
(6) 3-Oxo-5,6-dehydrosuberyl-CoA <=> 5-Carboxy-2-pentenoyl-CoA. 3-Oxo-5,6-dehydrosuberyl-CoA + CoA <=> 5-Carboxy-2-pentenoyl-CoA + Acetyl-CoA (R09839, EC 2.3.1.223). Catalysed by 2-(1,2-epoxy-1,2-dihydrophenyl)acetyl-CoA isomerase: EG346_03210.
(7) 5-Carboxy-2-pentenoyl-CoA <=> (3S)-3-Hydroxyadipyl-CoA. Reaction R06942. No gene is listed for this step.
(8) (3S)-3-Hydroxyadipyl-CoA <=> 3-Oxoadipyl-CoA. (3S)-3-Hydroxyadipyl-CoA + NAD+ <=> 3-Oxoadipyl-CoA + NADH + H+ (R06941, EC 1.1.1.157). Catalysed by 3-hydroxybutyryl-CoA dehydrogenase: EG346_03205, EG346_16315.
(9) 3-Oxoadipyl-CoA <=> Succinyl-CoA. Succinyl-CoA + Acetyl-CoA <=> CoA + 3-Oxoadipyl-CoA (R00829, EC 2.3.1.16). Catalysed by acetyl-CoA acyltransferase: EG346_20295.

Thiamine biosynthesis, prokaryotes, AIR (+ DXP/tyrosine) => TMP/TPP (module M00127, partly present)
(1) Sulfur-carrier protein <=> Adenylyl-[sulfur-carrier protein]. Reaction R07459. No gene is listed for this step.
(2) Adenylyl-[sulfur-carrier protein] <=> Thiocarboxy-[sulfur-carrier protein]. Reaction R07461. No gene is listed for this step.
(3) New starting compound: L-Tyrosine <=> Iminoglycine. L-Tyrosine + S-Adenosyl-L-methionine + Reduced acceptor <=> Iminoglycine + 4-Cresol + 5'-Deoxyadenosine + L-Methionine + Acceptor (R10246, EC 4.1.99.19). Catalysed by 2-iminoacetate synthase: thiH (EG346_07955).
(4) 1-Deoxy-D-xylulose 5-phosphate + Iminoglycine + Thiocarboxy-[sulfur-carrier protein] <=> 2-[(2R,5Z)-2-Carboxy-4-methylthiazol-5(2H)-ylidene]ethyl phosphate. 1-Deoxy-D-xylulose 5-phosphate + Iminoglycine + Thiocarboxy-[sulfur-carrier protein] <=> 2-[(2R,5Z)-2-Carboxy-4-methylthiazol-5(2H)-ylidene]ethyl phosphate + Sulfur-carrier protein + 2 H2O (R10247, EC 2.8.1.10). Catalysed by thiazole synthase: EG346_07950.
(5) 2-[(2R,5Z)-2-Carboxy-4-methylthiazol-5(2H)-ylidene]ethyl phosphate <=> 2-(2-Carboxy-4-methylthiazol-5-yl)ethyl phosphate. Reaction R09977. No gene is listed for this step.
(6) New starting compound: Aminoimidazole ribotide <=> 4-Amino-2-methyl-5-(phosphooxymethyl)pyrimidine. Aminoimidazole ribotide + S-Adenosyl-L-methionine <=> 4-Amino-2-methyl-5-(phosphooxymethyl)pyrimidine + 5'-Deoxyadenosine + L-Methionine + Formate + CO (R03472, EC 4.1.99.17). Catalysed by phosphomethylpyrimidine synthase: thiC (EG346_07935).
(7) 4-Amino-2-methyl-5-(phosphooxymethyl)pyrimidine <=> 4-Amino-5-hydroxymethyl-2-methylpyrimidine diphosphate. Reaction R04509 (thiD), as in step 3 of module M00899.
(8) 4-Amino-5-hydroxymethyl-2-methylpyrimidine diphosphate + 2-(2-Carboxy-4-methylthiazol-5-yl)ethyl phosphate <=> Thiamin monophosphate. 4-Amino-5-hydroxymethyl-2-methylpyrimidine diphosphate + 2-(2-Carboxy-4-methylthiazol-5-yl)ethyl phosphate <=> Thiamin monophosphate + Diphosphate + CO2 (R10712, EC 2.5.1.3). Catalysed by thiamine-phosphate pyrophosphorylase: thiE, EG346_07940, EG346_07945.
(9) Thiamin monophosphate <=> Thiamin diphosphate. ATP + Thiamin monophosphate <=> ADP + Thiamin diphosphate (R00617, EC 2.7.4.16). Catalysed by thiamine-monophosphate kinase: thiL (EG346_06095).

Arginine biosynthesis, glutamate => acetylcitrulline => arginine (module M00845, partly present)
(1) L-Glutamate <=> N-Acetyl-L-glutamate. Reaction R00259. No gene is listed for this step.
(2) N-Acetyl-L-glutamate <=> N-Acetyl-L-glutamate 5-phosphate. ATP + N-Acetyl-L-glutamate <=> ADP + N-Acetyl-L-glutamate 5-phosphate (R02649, EC 2.7.2.8). Catalysed by acetylglutamate kinase: argB (EG346_22175).
(3) N-Acetyl-L-glutamate 5-phosphate <=> N-Acetyl-L-glutamate 5-semialdehyde. N-Acetyl-L-glutamate 5-semialdehyde + Orthophosphate + NADP+ <=> N-Acetyl-L-glutamate 5-phosphate + NADPH + H+ (R03443, EC 1.2.1.38). Catalysed by N-acetyl-gamma-glutamyl-phosphate reductase: EG346_22190.
(4) N-Acetyl-L-glutamate 5-semialdehyde <=> N-Acetylornithine. N-Acetylornithine + 2-Oxoglutarate <=> N-Acetyl-L-glutamate 5-semialdehyde + L-Glutamate (R02283, EC 2.6.1.11). Catalysed by acetylornithine/N-succinyldiaminopimelate aminotransferase: EG346_11340, EG346_22185.
(5) N-Acetylornithine + Carbamoyl phosphate <=> N-Acetyl-L-citrulline. Reaction R07245. No gene is listed for this step.
(6) N-Acetyl-L-citrulline <=> L-Citrulline. N-Acetyl-L-citrulline + H2O <=> Acetate + L-Citrulline (R09107, EC 3.5.1.16). Catalysed by acetylornithine deacetylase: EG346_22170.
(7) L-Citrulline + L-Aspartate <=> N-(L-Arginino)succinate. ATP + L-Citrulline + L-Aspartate <=> AMP + Diphosphate + N-(L-Arginino)succinate (R01954, EC 6.3.4.5). Catalysed by argininosuccinate synthase: argG (EG346_22195).
(8) N-(L-Arginino)succinate <=> L-Arginine + Fumarate. N-(L-Arginino)succinate <=> Fumarate + L-Arginine (R01086, EC 4.3.2.1). Catalysed by argininosuccinate lyase: argH (EG346_22160).

PreQ1 biosynthesis, GTP => 7-Aminomethyl-7-deazaguanine (module M00988, partly present)
(1) GTP <=> Formamidopyrimidine nucleoside triphosphate. Reaction R00428 (folE), as in step 1 of module M00126.
(2) Formamidopyrimidine nucleoside triphosphate <=> 2,5-Diaminopyrimidine nucleoside triphosphate. Reaction R05046 (folE), as in step 2 of module M00126.
(3) 2,5-Diaminopyrimidine nucleoside triphosphate <=> 2,5-Diamino-6-(5'-triphosphoryl-3',4'-trihydroxy-2'-oxopentyl)-amino-4-oxopyrimidine. Reaction R05048 (folE), as in step 3 of module M00126.
(4) 2,5-Diamino-6-(5'-triphosphoryl-3',4'-trihydroxy-2'-oxopentyl)-amino-4-oxopyrimidine <=> 7,8-Dihydroneopterin 3'-triphosphate. Reaction R04639 (folE), as in step 4 of module M00126.
(5) 7,8-Dihydroneopterin 3'-triphosphate <=> 6-Carboxy-5,6,7,8-tetrahydropterin. 7,8-Dihydroneopterin 3'-triphosphate + H2O <=> 6-Carboxy-5,6,7,8-tetrahydropterin + Acetaldehyde + Triphosphate (R09959, EC 4.1.2.50). Catalysed by 6-pyruvoyltetrahydropterin/6-carboxytetrahydropterin synthase: queD (EG346_11160).
(6) 6-Carboxy-5,6,7,8-tetrahydropterin <=> 7-Carboxy-7-carbaguanine. 6-Carboxy-5,6,7,8-tetrahydropterin <=> 7-Carboxy-7-carbaguanine + Ammonia (R10002, EC 4.3.99.3). Catalysed by 7-carboxy-7-deazaguanine synthase: EG346_07730.
(7) 7-Carboxy-7-carbaguanine <=> 7-Cyano-7-carbaguanine. Reaction R09978. No gene is listed for this step.
(8) 7-Cyano-7-carbaguanine <=> 7-Aminomethyl-7-carbaguanine. Reaction R07605. No gene is listed for this step.

Methylcitrate cycle (module M00982, partly present)
(1) Oxaloacetate + Propanoyl-CoA <=> 2-Methylcitrate. Reaction R00931. No gene is listed for this step.
(2) 2-Methylcitrate <=> 2-Methyl-trans-aconitate. Reaction R11263. No gene is listed for this step.
(3) 2-Methyl-trans-aconitate <=> (Z)-But-2-ene-1,2,3-tricarboxylate. Reaction R11264. No gene is listed for this step.
(4) (Z)-But-2-ene-1,2,3-tricarboxylate <=> (2S,3R)-3-Hydroxybutane-1,2,3-tricarboxylate. (2S,3R)-3-Hydroxybutane-1,2,3-tricarboxylate <=> (Z)-But-2-ene-1,2,3-tricarboxylate + H2O (R04425, EC 4.2.1.99). Catalysed by aconitate hydratase 2 / 2-methylisocitrate dehydratase: EG346_07995.
(5) (2S,3R)-3-Hydroxybutane-1,2,3-tricarboxylate <=> Succinate. (2S,3R)-3-Hydroxybutane-1,2,3-tricarboxylate <=> Pyruvate + Succinate (R00409, EC 4.1.3.30). Catalysed by isocitrate/methylisocitrate lyase: aceA.
(6) Succinate <=> Fumarate. Reaction R02164 (EG346_09255, EG346_12400, EG346_09260, EG346_12395), as in step 5 of module M00011.
(7) Fumarate <=> (S)-Malate. Reaction R01082 (EG346_07575, fumC), as in step 6 of module M00011.
(8) (S)-Malate <=> Oxaloacetate. Reaction R00342 (EG346_12435), as in step 7 of module M00011. Alternatively: Reaction R00361 (mqo), as in step 7 of module M00011.

Shikimate pathway, phosphoenolpyruvate + erythrose-4P => chorismate (module M00022, partly present)
(1) Phosphoenolpyruvate + D-Erythrose 4-phosphate <=> 2-Dehydro-3-deoxy-D-arabino-heptonate 7-phosphate. Reaction R01826. No gene is listed for this step.
(2) 2-Dehydro-3-deoxy-D-arabino-heptonate 7-phosphate <=> 3-Dehydroquinate. 2-Dehydro-3-deoxy-D-arabino-heptonate 7-phosphate <=> 3-Dehydroquinate + Orthophosphate (R03083, EC 4.2.3.4). Catalysed by 3-dehydroquinate synthase: aroB (EG346_19450).
(3) 3-Dehydroquinate <=> 3-Dehydroshikimate. 3-Dehydroquinate <=> 3-Dehydroshikimate + H2O (R03084, EC 4.2.1.10). Catalysed by 3-dehydroquinate dehydratase II: EG346_04310.
(4) 3-Dehydroshikimate <=> Shikimate. Reaction R02413. No gene is listed for this step.
(5) Shikimate <=> Shikimate 3-phosphate. ATP + Shikimate <=> ADP + Shikimate 3-phosphate (R02412, EC 2.7.1.71). Catalysed by shikimate kinase: EG346_01365.
(6) Shikimate 3-phosphate <=> 5-O-(1-Carboxyvinyl)-3-phosphoshikimate. Phosphoenolpyruvate + Shikimate 3-phosphate <=> Orthophosphate + 5-O-(1-Carboxyvinyl)-3-phosphoshikimate (R03460, EC 2.5.1.19). Catalysed by 3-phosphoshikimate 1-carboxyvinyltransferase: EG346_08595.
(7) 5-O-(1-Carboxyvinyl)-3-phosphoshikimate <=> Chorismate. 5-O-(1-Carboxyvinyl)-3-phosphoshikimate <=> Chorismate + Orthophosphate (R01714, EC 4.2.3.5). Catalysed by chorismate synthase: EG346_10610.

C5 isoprenoid biosynthesis, mevalonate pathway (module M00095, partly present)
(1) Acetyl-CoA <=> Acetoacetyl-CoA. 2 Acetyl-CoA <=> CoA + Acetoacetyl-CoA (R00238, EC 2.3.1.16, 2.3.1.9). Catalysed by acetyl-CoA C-acetyltransferase: EG346_05080, EG346_18370; acetyl-CoA acyltransferase: EG346_20295.
(2) Acetoacetyl-CoA + Acetyl-CoA <=> (S)-3-Hydroxy-3-methylglutaryl-CoA. (S)-3-Hydroxy-3-methylglutaryl-CoA + CoA <=> Acetyl-CoA + H2O + Acetoacetyl-CoA (R01978, EC 2.3.3.10). Catalysed by hydroxymethylglutaryl-CoA synthase: EG346_13165.
(3) (S)-3-Hydroxy-3-methylglutaryl-CoA <=> (R)-Mevalonate. Reaction R02082. No gene is listed for this step.
(4) (R)-Mevalonate <=> (R)-5-Phosphomevalonate. ATP + (R)-Mevalonate <=> ADP + (R)-5-Phosphomevalonate (R02245, EC 2.7.1.36). Catalysed by mevalonate kinase: EG346_18390.
(5) (R)-5-Phosphomevalonate <=> (R)-5-Diphosphomevalonate. Reaction R03245. No gene is listed for this step.
(6) (R)-5-Diphosphomevalonate <=> Isopentenyl diphosphate. ATP + (R)-5-Diphosphomevalonate <=> ADP + Orthophosphate + Isopentenyl diphosphate + CO2 (R01121, EC 4.1.1.33). Catalysed by diphosphomevalonate decarboxylase: EG346_13575.
(7) Isopentenyl diphosphate <=> Dimethylallyl diphosphate (R01123, EC 5.3.3.2). Catalysed by isopentenyl-diphosphate Delta-isomerase: EG346_22680.

Tyrosine degradation, tyrosine => homogentisate (module M00044, partly present)
(1) L-Tyrosine <=> 3-(4-Hydroxyphenyl)pyruvate. L-Tyrosine + 2-Oxoglutarate <=> 3-(4-Hydroxyphenyl)pyruvate + L-Glutamate (R00734, EC 2.6.1.1, 2.6.1.9). Catalysed by aspartate aminotransferase: EG346_10925, EG346_18570, EG346_20830; histidinol-phosphate aminotransferase: hisC.
(2) 3-(4-Hydroxyphenyl)pyruvate <=> Homogentisate. 3-(4-Hydroxyphenyl)pyruvate + Oxygen <=> Homogentisate + CO2 (R02521, EC 1.13.11.27). Catalysed by 4-hydroxyphenylpyruvate dioxygenase: hppD (EG346_00745).
(3) Homogentisate <=> 4-Maleylacetoacetate. Homogentisate + Oxygen <=> 4-Maleylacetoacetate (R02519, EC 1.13.11.5). Catalysed by homogentisate 1,2-dioxygenase: EG346_00730.
(4) 4-Maleylacetoacetate <=> 4-Fumarylacetoacetate. Reaction R03181. No gene is listed for this step.
(5) 4-Fumarylacetoacetate <=> Acetoacetate + Fumarate. Acetoacetate + Fumarate <=> 4-Fumarylacetoacetate + H2O (R01364, EC 3.7.1.2). Catalysed by fumarylacetoacetase: fahA (EG346_00755).

Pyrimidine deoxyribonucleotide biosynthesis, UDP => dTTP (module M00938, partly present)
(1) UDP <=> dUDP. Reaction R02018 (EG346_11780, EG346_11790), as in step 7 of module M00053.
(2) dUDP <=> dUTP. Reaction R02331 (EG346_20990), as in step 8 of module M00053.
(3) dUTP <=> dUMP. Reaction R02100. No gene is listed for this step.
(4) dUMP <=> dTMP. dUMP + 5,10-Methylenetetrahydrofolate <=> Dihydrofolate + dTMP (R02101, EC 2.1.1.45). Catalysed by thymidylate synthase: EG346_13140.
(5) dTMP <=> dTDP. Reaction R02094. No gene is listed for this step.
(6) dTDP <=> dTTP. ATP + dTDP <=> ADP + dTTP (R02093, EC 2.7.4.6). Catalysed by nucleoside-diphosphate kinase: EG346_20990.

UDP-MurNAc biosynthesis, Fru-6P => UDP-MurNAc (module M00995, partly present)
(1) D-Fructose 6-phosphate <=> D-Glucosamine 6-phosphate. L-Glutamine + D-Fructose 6-phosphate <=> L-Glutamate + D-Glucosamine 6-phosphate (R00768, EC 2.6.1.16). Catalysed by glutamine---fructose-6-phosphate transaminase (isomerizing): glmS (EG346_01325).
(2) D-Glucosamine 6-phosphate <=> alpha-D-Glucosamine 1-phosphate. Reaction R02060. No gene is listed for this step.
(3) alpha-D-Glucosamine 1-phosphate <=> N-Acetyl-alpha-D-glucosamine 1-phosphate. Reaction R05332. No gene is listed for this step.
(4) N-Acetyl-alpha-D-glucosamine 1-phosphate <=> UDP-N-acetyl-alpha-D-glucosamine. Reaction R00416. No gene is listed for this step.
(5) UDP-N-acetyl-alpha-D-glucosamine <=> UDP-N-acetyl-3-(1-carboxyvinyl)-D-glucosamine. Phosphoenolpyruvate + UDP-N-acetyl-alpha-D-glucosamine <=> UDP-N-acetyl-3-(1-carboxyvinyl)-D-glucosamine + Orthophosphate (R00660, EC 2.5.1.7). Catalysed by UDP-N-acetylglucosamine 1-carboxyvinyltransferase: murA (EG346_11010).
(6) UDP-N-acetyl-3-(1-carboxyvinyl)-D-glucosamine <=> UDP-N-acetylmuramate. UDP-N-acetylmuramate + NAD+ <=> UDP-N-acetyl-3-(1-carboxyvinyl)-D-glucosamine + NADH + H+ (R03191, EC 1.3.1.98). Catalysed by UDP-N-acetylmuramate dehydrogenase: EG346_10915. Alternatively: UDP-N-acetylmuramate + NADP+ <=> UDP-N-acetyl-3-(1-carboxyvinyl)-D-glucosamine + NADPH + H+ (R03192, EC 1.3.1.98). Catalysed by UDP-N-acetylmuramate dehydrogenase: EG346_10915.

Ornithine-ammonia cycle (module M00978, partly present)
(1) Ammonia <=> L-Glutamine. ATP + L-Glutamate + Ammonia <=> ADP + Orthophosphate + L-Glutamine (R00253, EC 6.3.1.2). Catalysed by glutamine synthetase: EG346_05315.
(2) L-Glutamine <=> Carbamoyl phosphate. 2 ATP + L-Glutamine + HCO3- + H2O <=> 2 ADP + Orthophosphate + L-Glutamate + Carbamoyl phosphate (R00575, EC 6.3.5.5). Catalysed by carbamoyl-phosphate synthase large subunit: EG346_22135; carbamoyl-phosphate synthase small subunit: EG346_22145.
(3) Carbamoyl phosphate <=> L-Citrulline. Reaction R01398. No gene is listed for this step.
(4) L-Citrulline <=> N-(L-Arginino)succinate. Reaction R01954 (argG), as in step 7 of module M00845.
(5) N-(L-Arginino)succinate <=> L-Arginine. Reaction R01086 (argH), as in step 8 of module M00845.
(6) L-Arginine <=> CO2 + Ammonia. Reaction R13308. No gene is listed for this step.

Phenylalanine biosynthesis, chorismate => phenylpyruvate => phenylalanine (module M00024, partly present)
(1) Chorismate <=> Prephenate (R01715, EC 5.4.99.5). Catalysed by chorismate mutase: EG346_21000.
(2) Prephenate <=> Phenylpyruvate. Prephenate <=> Phenylpyruvate + H2O + CO2 (R01373, EC 4.2.1.51). Catalysed by prephenate dehydratase: pheA (EG346_22625).
(3) Phenylpyruvate <=> L-Phenylalanine. L-Phenylalanine + 2-Oxoglutarate <=> Phenylpyruvate + L-Glutamate (R00694, EC 2.6.1.1, 2.6.1.9). Catalysed by aspartate aminotransferase: EG346_10925, EG346_18570, EG346_20830; histidinol-phosphate aminotransferase: hisC.
